Cardiolipin Biosynthesis CL(a-13:0/a-25:0/i-21:0/18:2(9Z,11Z)) (SMP0045204, PW046108)

Organism: Homo sapiens
Category: Disease

Description:
Cardiolipin (CL) is an important component of the inner mitochondrial membrane where it constitutes about 20% of the total lipid composition. It is essential for the optimal function of numerous enzymes that are involved in mitochondrial energy metabolism. (Wikipedia) Cardiolipin biosynthesis occurs mainly in the mitochondria, but there also exists an alternative synthesis route for CDP-diacylglycerol that takes place in the endoplasmic reticulum. This second route may supplement this pathway. All membrane-localized enzymes are coloured dark green in the image. First, dihydroxyacetone phosphate (or glycerone phosphate) from glycolysis is used by the cytosolic enzyme glycerol-3-phosphate dehydrogenase [NAD(+)] to synthesize sn-glycerol 3-phosphate. Second, the mitochondrial outer membrane enzyme glycerol-3-phosphate acyltransferase esterifies an acyl-group to the sn-1 position of sn-glycerol 3-phosphate to form 1-acyl-sn-glycerol 3-phosphate (lysophosphatidic acid or LPA). Third, the enzyme 1-acyl-sn-glycerol-3-phosphate acyltransferase converts LPA into phosphatidic acid (PA or 1,2-diacyl-sn-glycerol 3-phosphate) by esterifying an acyl-group to the sn-2 position of the glycerol backbone. PA is then transferred to the inner mitochondrial membrane to continue cardiolipin synthesis. Fourth, magnesium-dependent phosphatidate cytidylyltransferase catalyzes the conversion of PA into CDP-diacylglycerol. Fifth, CDP-diacylglycerol--glycerol-3-phosphate 3-phosphatidyltransferase synthesizes phosphatidylglycerophosphate (PGP). Sixth, phosphatidylglycerophosphatase and protein-tyrosine phosphatase dephosphorylates PGP to form phosphatidylglycerol (PG). Last, cardiolipin synthase catalyzes the synthesis of cardiolipin by transferring a phosphatidyl group from a second CDP-diacylglycerol to PG. It requires a divalent metal cation cofactor. Newly synthesized cardiolipins undergo remodeling, a process carried out by the enzyme tafazzin. A mutated tafazzin gene disrupts this post-synthetic remodeling and causes Barth syndrome (BTHS), an X-linked human disease (PMID: 16973164). BTHS patients seem to lack acyl specificity and consequently, many potential cardiolipin species can exist (PMID: 16226238).

Steps:
1. NADH + Dihydroxyacetone phosphate + Hydrogen Ion => NAD + Glycerol 3-phosphate; catalysed by Glycerol-3-phosphate dehydrogenase [NAD(+)], cytoplasmic (GPD1)
2. Anteisotridecanoyl-CoA + Glycerol 3-phosphate => Coenzyme A + LPA(a-13:0/0:0); catalysed by Glycerol-3-phosphate acyltransferase 1, mitochondrial (GPAM)
3. Anteisopentacosanoyl-CoA + LPA(a-13:0/0:0) => Coenzyme A + PA(a-13:0/a-25:0); catalysed by 1-acyl-sn-glycerol-3-phosphate acyltransferase epsilon (AGPAT5)
4. Cytidine triphosphate + PA(a-13:0/a-25:0) => CDP-DG(a-13:0/a-25:0) + Pyrophosphate; catalysed by Phosphatidate cytidylyltransferase 2 (CDS2); EC 2.7.7.41
5. CDP-DG(a-13:0/a-25:0) + Glycerol 3-phosphate => PGP(a-13:0/a-25:0) + Cytidine monophosphate; catalysed by CDP-diacylglycerol--glycerol-3-phosphate 3-phosphatidyltransferase, mitochondrial (PGS1); EC 2.7.8.5
6. PGP(a-13:0/a-25:0) + Water => PG(a-13:0/a-25:0) + Phosphate; catalysed by Phosphatidylglycerophosphatase and protein-tyrosine phosphatase 1 (PTPMT1)
7. PG(a-13:0/a-25:0) + CDP-DG(i-21:0/18:2(9Z,11Z)) => Cytidine monophosphate + CL(a-13:0/a-25:0/i-21:0/18:2(9Z,11Z)); catalysed by Cardiolipin synthase (CRLS1)

Linked pathways:
Glycolysis via Dihydroxyacetone phosphate

Proteins:
Phosphatidate cytidylyltransferase 2 (CDS2, O95674); Cardiolipin synthase (CRLS1, Q9UJA2); CDP-diacylglycerol--glycerol-3-phosphate 3-phosphatidyltransferase, mitochondrial (PGS1, Q32NB8); Glycerol-3-phosphate acyltransferase 1, mitochondrial (GPAM, Q9HCL2); Glycerol-3-phosphate dehydrogenase [NAD(+)], cytoplasmic (GPD1, P21695); Phosphatidylglycerophosphatase and protein-tyrosine phosphatase 1 (PTPMT1, Q8WUK0); 1-acyl-sn-glycerol-3-phosphate acyltransferase epsilon (AGPAT5, Q9NUQ2)

Metabolites:
Anteisopentacosanoyl-CoA; Anteisotridecanoyl-CoA; CDP-DG(a-13:0/a-25:0); CDP-DG(i-21:0/18:2(9Z,11Z)); CL(a-13:0/a-25:0/i-21:0/18:2(9Z,11Z)); Coenzyme A; Cytidine monophosphate; Cytidine triphosphate; Dihydroxyacetone phosphate; Glycerol 3-phosphate; Hydrogen Ion; LPA(a-13:0/0:0); NAD; NADH; PA(a-13:0/a-25:0); PG(a-13:0/a-25:0); PGP(a-13:0/a-25:0); Phosphate; Pyrophosphate; Water

References:
PMID 16678169, PMID 21173190, PMID 22409430, PMID 18238778, PMID 16460752, PMID 24549054, PMID 7772607, PMID 14702039, PMID 17974005